Cardiolipin Biosynthesis CL(i-15:0/16:0/20:0/23:0) (PW237726)

Organism: Homo sapiens
Category: Metabolic

Summary
Cardiolipin (CL) is an important component of the inner mitochondrial membrane where it constitutes about 20% of the total lipid composition. It is essential for the optimal function of numerous enzymes that are involved in mitochondrial energy metabolism (Wikipedia). Cardiolipin biosynthesis occurs mainly in the mitochondria, but there also exists an alternative synthesis route for CDP-diacylglycerol that takes place in the endoplasmic reticulum. This second route may supplement this pathway. All membrane-localized enzymes are coloured dark green in the image. First, dihydroxyacetone phosphate (or glycerone phosphate) from glycolysis is used by the cytosolic enzyme glycerol-3-phosphate dehydrogenase [NAD(+)] to synthesize sn-glycerol 3-phosphate. Second, the mitochondrial outer membrane enzyme glycerol-3-phosphate acyltransferase esterifies an acyl-group to the sn-1 position of sn-glycerol 3-phosphate to form 1-acyl-sn-glycerol 3-phosphate (lysophosphatidic acid or LPA). Third, the enzyme 1-acyl-sn-glycerol-3-phosphate acyltransferase converts LPA into phosphatidic acid (PA or 1,2-diacyl-sn-glycerol 3-phosphate) by esterifying an acyl-group to the sn-2 position of the glycerol backbone. PA is then transferred to the inner mitochondrial membrane to continue cardiolipin synthesis. Fourth, magnesium-dependent phosphatidate cytidylyltransferase catalyzes the conversion of PA into CDP-diacylglycerol. Fifth, CDP-diacylglycerol--glycerol-3-phosphate 3-phosphatidyltransferase synthesizes phosphatidylglycerophosphate (PGP). Sixth, phosphatidylglycerophosphatase and protein-tyrosine phosphatase dephosphorylates PGP to form phosphatidylglycerol (PG). Last, cardiolipin synthase catalyzes the synthesis of cardiolipin by transferring a phosphatidyl group from a second CDP-diacylglycerol to PG. It requires a divalent metal cation cofactor.

Reactions among these elements
1. Dihydroxyacetone phosphate + NADH => Glycerol 3-phosphate + NAD; catalysed by Glycerol-3-phosphate dehydrogenase [NAD(+)], cytoplasmic (GPD1)
2. Isopentadecanoyl-CoA + Glycerol 3-phosphate => Coenzyme A + LysoPA(i-15:0/0:0); catalysed by Glycerol-3-phosphate acyltransferase

Proteins
Glycerol-3-phosphate dehydrogenase [NAD(+)], cytoplasmic (GPD1, P21695); 1-Acyl-sn-glycerol-3-phosphate acyltransferase epsilon (AGPAT5, Q9NUQ2); Phosphatidate cytidylyltransferase 2 (CDS2, O95674); CDP-diacylglycerol--glycerol-3-phosphate 3-phosphatidyltransferase, mitochondrial (PGS1, Q32NB8); Phosphatidylglycerophosphatase and protein-tyrosine phosphatase 1 (PTPMT1, Q8WUK0); Cardiolipin synthase (CRLS1, Q9UJA2); Glycerol-3-phosphate acyltransferase

Genes in the diagram
GPAM

Metabolites
Coenzyme A; Cytidine monophosphate; Cytidine triphosphate; Dihydroxyacetone phosphate; Glycerol 3-phosphate; Hydrogen Ion; Isopentadecanoyl-CoA; LysoPA(i-15:0/0:0); NAD; NADH; PA(i-15:0/16:0); PG(16:0/16:0); Phosphate; Pyrophosphate; Water

References
PMID 16678169, PMID 21173190, PMID 22409430, PMID 18238778